One subsystem of iLF82_1304 (pascalaldo/bigg_models_data), a genome-scale metabolic model of an organism or community that the file does not name: 48 reactions and 89 genes.

- Phosphate [cytosol] + ADP [cytosol] + 4 H+ [periplasm] <-> H2O [cytosol] + 3 H+ [cytosol] + ATP [cytosol]. ATP synthase (four protons for one ATP) (periplasm) (EC 3.6.3.14), encoded by ((LF82_0196 and LF82_0195 and LF82_0192) and (LF82_0193 and LF82_0194 and LF82_0197 and LF82_0191 and LF82_0198) and LF82_0199) or ((LF82_0196 and LF82_0195 and LF82_0192) and (LF82_0193 and LF82_0194 and LF82_0197 and LF82_0191 and LF82_0198)).
- gamma-butyrobetainyl-CoA + L-Carnitine <-> L-Carnitinyl-CoA + gamma-butyrobetaine in the cytosol. gamma-butyrobetainyl-CoA: carnitine CoA transferase (EC 2.8.3.21), encoded by LF82_0258.
- L-Carnitinyl-CoA <-> D-carnitinyl-CoA in the cytosol. carnitine-CoA racemase (EC 5.1.1), encoded by LF82_0260.
- crotonobetainyl-CoA + L-Carnitine <-> crotonobetaine + L-Carnitinyl-CoA in the cytosol. crotonobetainyl-CoA: carnitine CoA transferase (EC 2.8.3.21), encoded by LF82_0258.
- L-Carnitinyl-CoA <-> crotonobetainyl-CoA + H2O in the cytosol. Carnityl-CoA dehydratse (EC 4.2.1.149), encoded by LF82_0260.
- crotonobetaine + ATP + CoA -> Phosphate + ADP + crotonobetainyl-CoA in the cytosol. Crotonobetaine-CoA Ligase, encoded by LF82_0259.
- L-Carnitine + ATP + CoA -> L-Carnitinyl-CoA + Phosphate + ADP in the cytosol. Carnitine-CoA Ligase, encoded by LF82_0259.
- D-Carnitine + ATP + CoA -> D-carnitinyl-CoA + Phosphate + ADP in the cytosol. D-Carnitine-CoA Ligase, encoded by LF82_0259.
- 0.5 O2 [cytosol] + Ubiquinol-8 [cytosol] + 2 H+ [cytosol] -> H2O [cytosol] + Ubiquinone-8 [cytosol] + 2 H+ [periplasm]. cytochrome oxidase bd (ubiquinol-8: 2 protons) (periplasm), encoded by (LF82_0102 and LF82_0101) or (LF82_0400 and LF82_0401).
- 4 H+ [cytosol] + Ubiquinol-8 [cytosol] + 0.5 O2 [cytosol] -> H2O [cytosol] + Ubiquinone-8 [cytosol] + 4 H+ [periplasm]. cytochrome oxidase bo3 (ubiquinol-8: 4 protons) (periplasm), encoded by LF82_0407 and LF82_0406 and LF82_0405 and LF82_0404.
- Ubiquinone-8 [cytosol] + Formate [periplasm] + 2 H+ [cytosol] -> Ubiquinol-8 [cytosol] + CO2 [periplasm] + H+ [periplasm]. formate dehydrogenase (quinone-8) (periplasm), encoded by (LF82_0635 and LF82_0634 and LF82_0630) or (LF82_0630 and LF82_0631 and LF82_0632).
- Ubiquinone-8 + Glycerol 3-phosphate -> Dihydroxyacetone phosphate + Ubiquinol-8 in the cytosol. glycerol-3-phosphate dehydrogenase (ubiquinone-8), encoded by (LF82_0863 and LF82_0864 and LF82_0865) or LF82_0866.
- H2O [periplasm] + D-Glucose [periplasm] + Ubiquinone-8 [cytosol] -> D-Gluconate [periplasm] + Ubiquinol-8 [cytosol] + H+ [periplasm]. Glucose dehydrogenase (ubiquinone-8 as acceptor) (periplasm), encoded by LF82_0815 or LF82_3531.
- Ubiquinone-8 [cytosol] + H2 [cytosol] + 2 H+ [cytosol] -> Ubiquinol-8 [cytosol] + 2 H+ [periplasm]. hydrogenase (ubiquinone-8: 2 protons) (periplasm), encoded by (LF82_1049 and LF82_1050 and LF82_1051) or (LF82_1057 and LF82_1056 and LF82_1055 and LF82_1062) or (LF82_1069 and LF82_1068 and LF82_1067 and LF82_1066 and LF82_1065 and LF82_1064).
- L-Lactate + Ubiquinone-8 -> Ubiquinol-8 + Pyruvate in the cytosol. L-Lactate dehydrogenase (ubiquinone), encoded by LF82_1207 or (LF82_3514 and LF82_3515 and LF82_3516).
- H2O + Ubiquinone-8 + Pyruvate -> CO2 + Acetate + Ubiquinol-8 in the cytosol. pyruvate oxidase, encoded by LF82_1694.
- Ubiquinone-8 + D-Lactate -> Pyruvate + Ubiquinol-8 in the cytosol. D-lactate dehydrogenase, encoded by LF82_0496.
- Ubiquinone-8 [cytosol] + 4 H+ [cytosol] + NADH [cytosol] -> NAD+ [cytosol] + Ubiquinol-8 [cytosol] + 3 H+ [periplasm]. NADH dehydrogenase (ubiquinone-8 & 3 protons) (periplasm) (EC 1.6.5.3), encoded by LF82_1551 and LF82_1550 and LF82_1549 and LF82_1548 and LF82_1547 and LF82_1546 and LF82_1545 and LF82_1544 and LF82_1543 and LF82_1542 and LF82_1541 and LF82_1540 and LF82_1539.
- Ubiquinone-8 + H+ + NADH -> NAD+ + Ubiquinol-8 in the cytosol. NADH dehydrogenase (ubiquinone-8 ), encoded by LF82_1473.
- Ubiquinone-8 + NADPH + H+ -> Ubiquinol-8 + NADP+ in the cytosol. NADPH Quinone Reductase (Ubiquinone-8), encoded by LF82_1283.
- NADPH + NAD+ -> NADH + NADP+ in the cytosol. NAD transhydrogenase (EC 1.6.1.1, 1.6.1.2, 1.6.1.3), encoded by LF82_2193 or (LF82_1680 and LF82_1679).
- 2 H+ [cytosol] + Ubiquinol-8 [cytosol] + Nitrate [cytosol] -> H2O [cytosol] + Ubiquinone-8 [cytosol] + Nitrite [cytosol] + 2 H+ [periplasm]. Nitrate reductase (Ubiquinol-8) (periplasm), encoded by (LF82_1468 and LF82_1469 and LF82_1460 and LF82_1459) or (LF82_1459 and LF82_1460 and LF82_1462 and LF82_1461).
- Nitrite + 5 H+ + 3 NADH -> Ammonium + 2 H2O + 3 NAD+ in the cytosol. nitrite Reductase (NADH) (EC 1.7.1.15, 1.7.1.4), encoded by LF82_1495 and LF82_1497.
- Diphosphate + ATP <-> Inorganic triphosphate + ADP in the cytosol. polyphosphate kinase, encoded by LF82_1707.
- Phosphate + ATP <-> Diphosphate + ADP in the cytosol. polyphosphate kinase, encoded by LF82_1707.
- Ubiquinol-8 + 2 O2 -> Ubiquinone-8 + 2 H+ + 2 Superoxide anion in the cytosol. quinol monooxygenase (Ubiquinol-8), encoded by LF82_3218.
- Ubiquinone-8 + Succinate -> Fumarate + Ubiquinol-8 in the cytosol. succinate dehydrogenase (irreversible), encoded by LF82_2099 and LF82_2100 and LF82_2097 and LF82_2098.
- NADH [cytosol] + 2 H+ [periplasm] + NADP+ [cytosol] -> NADPH [cytosol] + 2 H+ [cytosol] + NAD+ [cytosol]. NAD(P) transhydrogenase (periplasm) (EC 1.6.1.1), encoded by LF82_1680 and LF82_1679.
- NADPH + H+ + Oxidized thioredoxin -> Reduced thioredoxin + NADP+ in the cytosol. thioredoxin reductase (NADPH) (EC 1.6.4.5, 1.8.1.9), encoded by (LF82_2322 and LF82_2323) or (LF82_2323 and LF82_2324).
- Menaquinol 8 [cytosol] + 0.5 O2 [cytosol] + 2 H+ [cytosol] -> H2O [cytosol] + Menaquinone 8 [cytosol] + 2 H+ [periplasm]. cytochrome oxidase bd (menaquinol-8: 2 protons) (periplasm), encoded by LF82_0102 and LF82_0101.
- Formate [periplasm] + 2 H+ [cytosol] + Menaquinone 8 [cytosol] -> Menaquinol 8 [cytosol] + CO2 [periplasm] + H+ [periplasm]. Formate Dehydrogenase (menaquinone-8) (periplasm), encoded by (LF82_0630 and LF82_0631 and LF82_0632) or (LF82_0635 and LF82_0634 and LF82_0630).
- Menaquinol 8 [cytosol] + Dimethyl sulfoxide [periplasm] -> H2O [periplasm] + Dimethyl sulfide [periplasm] + Menaquinone 8 [cytosol]. Dimethyl sulfoxide reductase (Menaquinol 8) (periplasm), encoded by LF82_2291 and LF82_2290.
- Menaquinone 8 + Glycerol 3-phosphate -> Menaquinol 8 + Dihydroxyacetone phosphate in the cytosol. glycerol-3-phosphate dehydrogenase (menaquinone-8), encoded by LF82_0863 and LF82_0864 and LF82_0865.
- Menaquinol 8 [cytosol] + 2 H+ [cytosol] + Nitrate [cytosol] -> H2O [cytosol] + Nitrite [cytosol] + Menaquinone 8 [cytosol] + 2 H+ [periplasm]. Nitrate reductase (Menaquinol-8) (periplasm), encoded by (LF82_1468 and LF82_1469 and LF82_1460 and LF82_1459) or (LF82_1459 and LF82_1460 and LF82_1462 and LF82_1461).
- H2 [cytosol] + 2 H+ [cytosol] + Menaquinone 8 [cytosol] -> Menaquinol 8 [cytosol] + 2 H+ [periplasm]. Hydrogenase (menaquinone8: 2 protons) (periplasm), encoded by (LF82_1049 and LF82_1050 and LF82_1051) or (LF82_1057 and LF82_1056 and LF82_1055 and LF82_1062).
- Menaquinol 8 + 2 O2 -> Menaquinone 8 + 2 Superoxide anion + 2 H+ in the cytosol. quinol monooxygenase (menaquinol 8), encoded by LF82_3218.
- L-Lactate + Menaquinone 8 -> Menaquinol 8 + Pyruvate in the cytosol. L-Lactate dehydrogenase (menaquinone), encoded by LF82_1207 or (LF82_3514 and LF82_3515 and LF82_3516).
- Trimethylamine N-oxide [periplasm] + Menaquinol 8 [cytosol] + H+ [periplasm] -> H2O [periplasm] + trimethylamine [periplasm] + Menaquinone 8 [cytosol]. Trimethylamine N-oxide reductase (menaquinol 8) (periplasm), encoded by (LF82_2285 and LF82_2284) or (LF82_2291 and LF82_2290).
- H+ + NADH + Menaquinone 8 -> NAD+ + Menaquinol 8 in the cytosol. NADH dehydrogenase (menaquinone-8 & 0 protons), encoded by LF82_1473.
- Menaquinone 8 [cytosol] + NADH [cytosol] + 4 H+ [cytosol] -> NAD+ [cytosol] + Menaquinol 8 [cytosol] + 3 H+ [periplasm]. NADH dehydrogenase (menaquinone-8 & 3 protons) (periplasm) (EC 1.6.5.3), encoded by LF82_1551 and LF82_1550 and LF82_1549 and LF82_1548 and LF82_1547 and LF82_1546 and LF82_1545 and LF82_1544 and LF82_1543 and LF82_1542 and LF82_1541 and LF82_1540 and LF82_1539.
- NADPH + H+ + Menaquinone 8 -> Menaquinol 8 + NADP+ in the cytosol. NADPH Quinone Reductase (Menaquinone-8), encoded by LF82_1283.
- 2-Demethylmenaquinol 8 [cytosol] + Dimethyl sulfoxide [periplasm] -> H2O [periplasm] + 2-Demethylmenaquinone 8 [cytosol] + Dimethyl sulfide [periplasm]. Dimethyl sulfoxide reductase (Demethylmenaquinol 8) (periplasm), encoded by LF82_2291 and LF82_2290.
- 2-Demethylmenaquinone 8 + Glycerol 3-phosphate -> Dihydroxyacetone phosphate + 2-Demethylmenaquinol 8 in the cytosol. glycerol-3-phosphate dehydrogenase (demethylmenaquinone-8) (EC 1.1.99.5), encoded by LF82_0863 and LF82_0864 and LF82_0865.
- Trimethylamine N-oxide [periplasm] + 2-Demethylmenaquinol 8 [cytosol] + H+ [periplasm] -> H2O [periplasm] + trimethylamine [periplasm] + 2-Demethylmenaquinone 8 [cytosol]. Trimethylamine N-oxide reductase (demethylmenaquinol 8) (periplasm), encoded by (LF82_2285 and LF82_2284) or (LF82_2291 and LF82_2290).
- H2 [cytosol] + 2 H+ [cytosol] + 2-Demethylmenaquinone 8 [cytosol] -> 2 H+ [periplasm] + 2-Demethylmenaquinol 8 [cytosol]. Hydrogenase (Demethylmenaquinone-8: 2 protons) (periplasm) (EC 1.18.99.1), encoded by (LF82_1049 and LF82_1050 and LF82_1051) or (LF82_1057 and LF82_1056 and LF82_1055 and LF82_1062).
- 2-Demethylmenaquinone 8 [cytosol] + 4 H+ [cytosol] + NADH [cytosol] -> NAD+ [cytosol] + 2-Demethylmenaquinol 8 [cytosol] + 3 H+ [periplasm]. NADH dehydrogenase (demethylmenaquinone-8 & 3 protons) (periplasm) (EC 1.6.5.3), encoded by LF82_1551 and LF82_1550 and LF82_1549 and LF82_1548 and LF82_1547 and LF82_1546 and LF82_1545 and LF82_1544 and LF82_1543 and LF82_1542 and LF82_1541 and LF82_1540 and LF82_1539.
- 2-Demethylmenaquinone 8 + H+ + NADH -> NAD+ + 2-Demethylmenaquinol 8 in the cytosol. NADH dehydrogenase (demethylmenaquinone-8 & 0 protons), encoded by LF82_1473.
- NADPH + 2-Demethylmenaquinone 8 + H+ -> 2-Demethylmenaquinol 8 + NADP+ in the cytosol. NADPH Quinone Reductase (2-Demethylmenaquinone-8), encoded by LF82_1283.

Subsystem: Oxidative Phosphorylation